Pentose and glucuronate interconversions in Salmonella enterica subsp enterica serovar Enteritidis str 639672 50
Subsystem of AGORA2 Salmonella enterica subsp enterica serovar Enteritidis str 639672 50, a genome-scale metabolic model of Salmonella enterica subsp enterica serovar Enteritidis str 639672 50, version 2.01. It holds 16 reactions and 19 genes.

reaction | equation | compartment | EC | gene rule | PMID
A5PISO: arabinose-5-phosphate isomerase | D-ribulose 5-phosphate(2-) <-> D-Arabinose 5-phosphate | cytosol | 5.3.1.13 | SEEE7250_RS36915 | -
ALTRH: altronate hydrolase | D-Altronate -> 2-Dehydro-3-deoxy-D-gluconate + H2O | cytosol | 4.2.1.7 | SEEE7250_RS31120 | -
DDGLK: 2-dehydro-3-deoxygluconokinase | 2-Dehydro-3-deoxy-D-gluconate + ATP -> 2-Dehydro-3-deoxy-D-gluconate 6-phosphate + ADP + H+ | cytosol | 2.7.1.178, 2.7.1.45 | SEEE7250_RS34685 | -
ARAI: L-arabinose isomerase | L-arabinose <-> L-Ribulose | cytosol | 5.3.1.4 | SEEE7250_RS27585 | -
GUI1: glucuronate isomerase (D-glucuronate) | D-glucuronate <-> D-Fructuronate | cytosol | 5.3.1.12 | SEEE7250_RS36050 | -
MANAO: Mannonate oxidoreductase | D-Mannonate + NAD+ <-> D-Fructuronate + H+ + NADH | cytosol | 1.1.1.57 | SEEE7250_RS35790 or SEEE7250_RS36045 or SEEE7250_RS24370 | -
GUI2: glucuronate isomerase (D-galacturonate) | D-Galacturonate <-> D-Tagaturonate | cytosol | 5.3.1.12 | SEEE7250_RS36050 | -
KG6PDC: 3-keto-L-gulonate 6-phosphate decarboxylase | 3-keto-L-gulonate-6-phosphate + H+ -> CO2 + L-Xylulose 5-phosphate | cytosol | 4.1.1.85 | SEEE7250_RS30100 | -
RB5PE: L-ribulose-5-phosphate 3-epimerase | L-Ribulose 5-phosphate <-> L-Xylulose 5-phosphate | cytosol | 5.1.3.22, 5.-.-.- | 910419.3.1302_37.peg or 910419.3.2155_38.peg or 910419.3.346_38.peg or 910419.3.3481_38.peg | -
LCARRy: Lacaldehyde reductase (R-propane-1,2-diol forming), NADPH | H+ + (R)-lactaldehyde + NADPH <-> (R)-propane-1,2-diol + NADP+ | cytosol | 1.1.1.21 | SEEE7250_RS39095 | -
MNNH: D-mannonate hydrolyase | D-Mannonate -> 2-Dehydro-3-deoxy-D-gluconate + H2O | cytosol | 4.2.1.8 | SEEE7250_RS36040 | -
RBP4E: L-ribulose-phosphate 4-epimerase | L-Ribulose 5-phosphate <-> D-xylulose 5-phosphate(2-) | cytosol | 5.1.3.4 | SEEE7250_RS27590 | -
RMK2: Rhamnulokinase | ATP + L-xylulose <-> ADP + H+ + L-Xylulose 1-phosphate | cytosol | 2.7.1.5 | SEEE7250_RS40160 | -
XYLI1: xylose isomerase | aldehydo-D-xylose <-> D-xylulose | cytosol | 5.3.1.5 | SEEE7250_RS34945 | -
3DGUR: 3-Dehydro-L-gulonate:NAD+ 2-oxidoreductase | 3-dehydro-L-gulonate + NADP+ <-> (4R,5S)-4,5,6-trihydroxy-2,3-dioxohexanoate + H+ + NADPH | cytosol | 1.1.1.130 | SEEE7250_RS34980 | -
DOGULNR: 2,3 dioxo-L-gulonate reductase | (4R,5S)-4,5,6-trihydroxy-2,3-dioxohexanoate + H+ + NADH -> 3-dehydro-L-gulonate + NAD+ | cytosol | 1.1.1.- | SEEE7250_RS34980 | -

Genes: SEEE7250_RS34980, SEEE7250_RS36915, SEEE7250_RS31120, SEEE7250_RS27585, SEEE7250_RS34685, SEEE7250_RS36050, SEEE7250_RS30100, SEEE7250_RS39095, SEEE7250_RS35790, SEEE7250_RS36045, SEEE7250_RS24370, SEEE7250_RS36040, 910419.3.1302_37.peg, 910419.3.2155_38.peg, 910419.3.346_38.peg, 910419.3.3481_38.peg, SEEE7250_RS27590, SEEE7250_RS40160, SEEE7250_RS34945